One subsystem of AGORA2 Streptococcus agalactiae BSU450, a genome-scale metabolic model of Streptococcus agalactiae BSU450, version 2.01: 10 reactions.

reaction | equation | compartment | EC | gene rule | PMID
Cobinamide adenyltransferase | ATP + Cobinamide + H+ <-> Adenosyl cobinamide + triphosphate(5-) | cytosol | 2.5.1.17 | - | -
Adenosyl cobinamide kinase | Adenosyl cobinamide + ATP -> Adenosyl cobinamide phosphate + ADP + H+ | cytosol | 2.7.1.156 | - | -
Adenosyl cobinamide phosphate guanyltransferase | Adenosyl cobinamide phosphate + GTP + H+ -> Adenosine-GDP-cobinamide + Diphosphate | cytosol | 2.7.1.156 | - | -
Adenosylcobalamin 5-phosphate synthase | Adenosine-GDP-cobinamide + N1-(alpha-D-ribosyl)-5,6-dimethylbenzimidazole -> Adenosylcobalamin + GMP + H+ | cytosol | 3.1.3.73 | - | -
Oxygen Independent coproporphyrinogen-III oxidase | 2 S-Adenosyl-L-methionine + Coproporphyrinogen III -> 2 CO2 + 2 5-Deoxyadenosine + 2 L-methionine + Protoporphyrinogen IX | cytosol | 1.3.99.22 | - | -
protoporphyrinogen oxidase (anaerobic) | 3 Fumarate + Protoporphyrinogen IX -> Protoporphyrin + 3 Succinate | cytosol | 1.3.3.4 | - | -
alpha-ribazole 5-phosphate phosphatase | N1-(5-Phospho-alpha-D-ribosyl)-5,6-dimethylbenzimidazole + H2O -> phosphate + N1-(alpha-D-ribosyl)-5,6-dimethylbenzimidazole | cytosol | 3.1.3.- | - | -
uroporphyrinogen methyltransferase | 2 S-Adenosyl-L-methionine + Uroporphyrinogen III -> 2 S-Adenosyl-L-homocysteine + dihydrosirohydrochlorin + H+ | cytosol | 2.1.1.107 | - | -
sirohydrochlorin dehydrogenase (NAD) | dihydrosirohydrochlorin + NAD+ -> H+ + NADH + sirohydrochlorin | cytosol | 1.3.1.76, 2.1.1.107 | - | -
sirohydrochlorin ferrochelatase | Fe2+ + sirohydrochlorin -> 3 H+ + Siroheme | cytosol | 2.1.1.107, 1.3.1.76, 4.99.1.4 | - | -

Subsystem: Vitamin B12 metabolism